SO4ASSIM-PWY2 in Phenylobacterium zucineum
Subsystem of Phenylobacterium-zucineum (paromita98/RECONSTRUCTION-OF-GENOME-SCALE-METABOLIC-MODEL), a genome-scale metabolic model of Phenylobacterium zucineum. It holds 10 reactions and 2 genes.

- ATP + Sulfate <-> PPi + APS in the cytosol. ATP:sulfate adenylyltransferase (EC 2.7.7.4), encoded by NC_011144_1_2565279_2566178 and NC_011144_1_2566181_2568061.
- ATP + APS -> H+ + ADP + 3-phosphoadenylylsulfate in the cytosol. ATP:adenylylsulfate 3'-phosphotransferase (EC 2.7.1.25), encoded by NC_011144_1_2566181_2568061.
- H2O + 3-phosphoadenylylsulfate -> Phosphate + APS in the cytosol. 3'-Phospho-5'-adenylyl sulfate 3'-phosphohydrolase (EC 3.1.3.7), no gene assigned.
- 3-phosphoadenylylsulfate + trdrd -> H+ + Adenosine 3-5-bisphosphate + Sulfite + trdox in the cytosol. adenosine 3',5'-bisphosphate,sulfite:oxidized-thioredoxin oxidoreductase (3'-phosphoadenosine-5'-phosphosulfate -forming) (EC 1.8.4.8), no gene assigned.
- H2O + Adenosine 3-5-bisphosphate -> Phosphate + AMP in the cytosol. Adenosine 3',5'-bisphosphate 3'-phosphohydrolase (EC 3.1.3.7), no gene assigned.
- 3 H+ + 3 NADPH + Sulfite -> 3 H2O + 3 NADP + H2S in the cytosol. hydrogen-sulfide:NADP+ oxidoreductase (EC 1.8.1.2), no gene assigned.
- 3-phosphoadenylylsulfate + glutaredoxin (reduced) -> H+ + Adenosine 3-5-bisphosphate + Sulfite + glutaredoxin (oxidized) in the cytosol. phosphoadenylyl-sulfate reductase (glutaredoxin) (EC 1.8.4.8), no gene assigned.
- 3 H2O + 4 NADP + Selenide <-> 2 H+ + 4 NADPH + Selenite in the cytosol. Hydrogen selenide:NADP+ oxidoreductase (EC 1.8.1.2), no gene assigned.
- ATP + Selenate -> H+ + PPi + Adenylylselenate in the cytosol. ATP:selenate adenylyltransferase (EC 2.7.7.4), encoded by NC_011144_1_2565279_2566178 and NC_011144_1_2566181_2568061.
- ATP + Adenylylselenate -> H+ + ADP + 3'-Phosphoadenylylselenate in the cytosol. ATP:adenylylsulfate 3'-phosphotransferase (EC 2.7.1.25), encoded by NC_011144_1_2566181_2568061.